A KEGG organism pathway
Organism: Myxococcus xanthus (Prokaryotes > Bacteria > Myxococcota > Myxococcus)
The steps and any description are KEGG's general ones. This genome's genes are matched to them by orthology.

Reaction sequence 1
(1) L-Aspartate => 4-Phospho-L-aspartate. ATP + L-Aspartate <=> ADP + 4-Phospho-L-aspartate (R00480, EC 2.7.2.4). Catalysed by aspartate kinase: MXAN_3466, MXAN_4877; bifunctional aspartokinase / homoserine dehydrogenase 1: MXAN_0971, MXAN_2278.
(2) 4-Phospho-L-aspartate => L-Aspartate 4-semialdehyde. L-Aspartate 4-semialdehyde + Orthophosphate + NADP+ <=> 4-Phospho-L-aspartate + NADPH + H+ (R02291, EC 1.2.1.11). Catalysed by aspartate-semialdehyde dehydrogenase: MXAN_2560, asd (MXAN_3050).
(3) L-Aspartate 4-semialdehyde => (2S,4S)-4-Hydroxy-2,3,4,5-tetrahydrodipicolinate. L-Aspartate 4-semialdehyde + Pyruvate <=> (2S,4S)-4-Hydroxy-2,3,4,5-tetrahydrodipicolinate + H2O (R10147, EC 4.3.3.7). Catalysed by 4-hydroxy-tetrahydrodipicolinate synthase: dapA (MXAN_5928), MXAN_6731.
(4) (2S,4S)-4-Hydroxy-2,3,4,5-tetrahydrodipicolinate => 2,3,4,5-Tetrahydrodipicolinate. 2,3,4,5-Tetrahydrodipicolinate + NAD+ + H2O <=> (2S,4S)-4-Hydroxy-2,3,4,5-tetrahydrodipicolinate + NADH + H+ (R04198, EC 1.17.1.8). Catalysed by 4-hydroxy-tetrahydrodipicolinate reductase: dapB (MXAN_5927). Alternatively: 2,3,4,5-Tetrahydrodipicolinate + NADP+ + H2O <=> (2S,4S)-4-Hydroxy-2,3,4,5-tetrahydrodipicolinate + NADPH + H+ (R04199, EC 1.17.1.8). Catalysed by 4-hydroxy-tetrahydrodipicolinate reductase: dapB.
(5) 2,3,4,5-Tetrahydrodipicolinate => N-Succinyl-2-L-amino-6-oxoheptanedioate. Succinyl-CoA + 2,3,4,5-Tetrahydrodipicolinate + H2O <=> CoA + N-Succinyl-2-L-amino-6-oxoheptanedioate (R04365, EC 2.3.1.117). Catalysed by 2,3,4,5-tetrahydropyridine-2,6-dicarboxylate N-succinyltransferase: MXAN_6779.
(6) N-Succinyl-2-L-amino-6-oxoheptanedioate => N-Succinyl-LL-2,6-diaminoheptanedioate. N-Succinyl-LL-2,6-diaminoheptanedioate + 2-Oxoglutarate <=> N-Succinyl-2-L-amino-6-oxoheptanedioate + L-Glutamate (R04475, EC 2.6.1.17). Catalysed by acetylornithine/N-succinyldiaminopimelate aminotransferase: argD (MXAN_3014); N-succinyldiaminopimelate aminotransferase: MXAN_3751.
(7) N-Succinyl-LL-2,6-diaminoheptanedioate => LL-2,6-Diaminoheptanedioate. N-Succinyl-LL-2,6-diaminoheptanedioate + H2O <=> Succinate + LL-2,6-Diaminoheptanedioate (R02734, EC 3.5.1.18). Catalysed by succinyl-diaminopimelate desuccinylase: MXAN_6777.
(8) LL-2,6-Diaminoheptanedioate <=> meso-2,6-Diaminoheptanedioate (R02735, EC 5.1.1.7). Catalysed by diaminopimelate epimerase: dapF (MXAN_5054).
(9) meso-2,6-Diaminoheptanedioate => L-Lysine. meso-2,6-Diaminoheptanedioate <=> L-Lysine + CO2 (R00451, EC 4.1.1.20). Catalysed by diaminopimelate decarboxylase: MXAN_2358, lysA (MXAN_5929).

Reaction sequence 2 (genes listed for only part of it)
(1) L-Aspartate => 4-Phospho-L-aspartate. Reaction R00480 (MXAN_3466, MXAN_4877, MXAN_0971, MXAN_2278), as in step 1 of reaction sequence 1.
(2) 4-Phospho-L-aspartate => L-Aspartate 4-semialdehyde. Reaction R02291 (MXAN_2560, asd), as in step 2 of reaction sequence 1.
(3) L-Aspartate 4-semialdehyde => L-Homoserine. L-Homoserine + NAD+ <=> L-Aspartate 4-semialdehyde + NADH + H+ (R01773, EC 1.1.1.3). Catalysed by bifunctional aspartokinase / homoserine dehydrogenase 1: MXAN_0971, MXAN_2278. Alternatively: L-Homoserine + NADP+ <=> L-Aspartate 4-semialdehyde + NADPH + H+ (R01775, EC 1.1.1.3). Catalysed by bifunctional aspartokinase / homoserine dehydrogenase 1: MXAN_0971, MXAN_2278.
(4) L-Homoserine => O-Succinyl-L-homoserine. Succinyl-CoA + L-Homoserine <=> CoA + O-Succinyl-L-homoserine (R01777, EC 2.3.1.46). Catalysed by homoserine O-acetyltransferase/O-succinyltransferase: MXAN_5902.
(5) O-Succinyl-L-homoserine => L-Cystathionine. O-Succinyl-L-homoserine + L-Cysteine <=> L-Cystathionine + Succinate (R03260, EC 2.5.1.48). Catalysed by cystathionine gamma-synthase: MXAN_0970, MXAN_1955.
(6) From the product of step 3: L-Homoserine => O-Phospho-L-homoserine. ATP + L-Homoserine <=> ADP + O-Phospho-L-homoserine (R01771, EC 2.7.1.39). Catalysed by homoserine kinase type II: MXAN_2524.
(7) O-Phospho-L-homoserine => L-Cystathionine. Reaction R13363. No gene is listed for this step.
(8) L-Cystathionine => L-Homocysteine. L-Cystathionine + H2O <=> L-Homocysteine + Ammonia + Pyruvate (R01286, EC 4.4.1.13). Catalysed by cysteine-S-conjugate beta-lyase: MXAN_0969.
(9) L-Homocysteine => L-Methionine. 5-Methyltetrahydrofolate + L-Homocysteine <=> Tetrahydrofolate + L-Methionine (R00946, EC 2.1.1.13). Catalysed by 5-methyltetrahydrofolate--homocysteine methyltransferase: metH (MXAN_1971).

Reaction sequence 3
(1) 5-Phospho-alpha-D-ribose 1-diphosphate => 1-(5-Phospho-D-ribosyl)-ATP. 1-(5-Phospho-D-ribosyl)-ATP + Diphosphate <=> ATP + 5-Phospho-alpha-D-ribose 1-diphosphate (R01071, EC 2.4.2.17). Catalysed by ATP phosphoribosyltransferase: hisG (MXAN_4230).
(2) 1-(5-Phospho-D-ribosyl)-ATP => Phosphoribosyl-AMP. 1-(5-Phospho-D-ribosyl)-ATP + H2O <=> Phosphoribosyl-AMP + Diphosphate (R04035, EC 3.6.1.31). Catalysed by phosphoribosyl-AMP cyclohydrolase / phosphoribosyl-ATP pyrophosphohydrolase: hisIE (MXAN_4222).
(3) Phosphoribosyl-AMP => 5-(5-Phospho-D-ribosylaminoformimino)-1-(5-phosphoribosyl)-imidazole-4-carboxamide. Phosphoribosyl-AMP + H2O <=> 5-(5-Phospho-D-ribosylaminoformimino)-1-(5-phosphoribosyl)-imidazole-4-carboxamide (R04037, EC 3.5.4.19). Catalysed by phosphoribosyl-AMP cyclohydrolase / phosphoribosyl-ATP pyrophosphohydrolase: hisIE.
(4) 5-(5-Phospho-D-ribosylaminoformimino)-1-(5-phosphoribosyl)-imidazole-4-carboxamide <=> N-(5'-Phospho-D-1'-ribulosylformimino)-5-amino-1-(5''-phospho-D-ribosyl)-4-imidazolecarboxamide (R04640, EC 5.3.1.16). Catalysed by phosphoribosylformimino-5-aminoimidazole carboxamide ribotide isomerase: MXAN_4226.
(5) N-(5'-Phospho-D-1'-ribulosylformimino)-5-amino-1-(5''-phospho-D-ribosyl)-4-imidazolecarboxamide => D-erythro-1-(Imidazol-4-yl)glycerol 3-phosphate. N-(5'-Phospho-D-1'-ribulosylformimino)-5-amino-1-(5''-phospho-D-ribosyl)-4-imidazolecarboxamide + L-Glutamine <=> D-erythro-1-(Imidazol-4-yl)glycerol 3-phosphate + 1-(5'-Phosphoribosyl)-5-amino-4-imidazolecarboxamide + L-Glutamate (R04558, EC 4.3.2.10). Catalysed by imidazole glycerol-phosphate synthase subunit HisF: hisF (MXAN_4224); imidazole glycerol-phosphate synthase subunit HisH: hisH (MXAN_4227).
(6) D-erythro-1-(Imidazol-4-yl)glycerol 3-phosphate => 3-(Imidazol-4-yl)-2-oxopropyl phosphate. D-erythro-1-(Imidazol-4-yl)glycerol 3-phosphate <=> 3-(Imidazol-4-yl)-2-oxopropyl phosphate + H2O (R03457, EC 4.2.1.19). Catalysed by imidazoleglycerol-phosphate dehydratase: hisB (MXAN_4225).
(7) 3-(Imidazol-4-yl)-2-oxopropyl phosphate => L-Histidinol phosphate. L-Histidinol phosphate + 2-Oxoglutarate <=> 3-(Imidazol-4-yl)-2-oxopropyl phosphate + L-Glutamate (R03243, EC 2.6.1.9). Catalysed by histidinol-phosphate aminotransferase: hisC (MXAN_4038), hisC (MXAN_4228).
(8) L-Histidinol phosphate => L-Histidinol. L-Histidinol phosphate + H2O <=> L-Histidinol + Orthophosphate (R03013, EC 3.1.3.15). Catalysed by histidinol-phosphatase: MXAN_4223.
(9) L-Histidinol => L-Histidinal. L-Histidinol + NAD+ <=> L-Histidinal + NADH + H+ (R03012, EC 1.1.1.23). Catalysed by histidinol dehydrogenase: hisD (MXAN_4229).
(10) L-Histidinal => L-Histidine. L-Histidinal + H2O + NAD+ <=> L-Histidine + NADH + H+ (R01163, EC 1.1.1.23). Catalysed by histidinol dehydrogenase: hisD.

Reaction sequence 4
(1) Chorismate => Anthranilate. Chorismate + Ammonia <=> Anthranilate + Pyruvate + H2O (R00985, EC 4.1.3.27). Catalysed by anthranilate synthase component I: MXAN_6072; anthranilate synthase component II: MXAN_6071. Alternatively: Chorismate + L-Glutamine <=> Anthranilate + Pyruvate + L-Glutamate (R00986, EC 4.1.3.27). Catalysed by anthranilate synthase component I: MXAN_6072; anthranilate synthase component II: MXAN_6071.
(2) Anthranilate => N-(5-Phospho-D-ribosyl)anthranilate. N-(5-Phospho-D-ribosyl)anthranilate + Diphosphate <=> Anthranilate + 5-Phospho-alpha-D-ribose 1-diphosphate (R01073, EC 2.4.2.18). Catalysed by anthranilate phosphoribosyltransferase: trpD (MXAN_6062).
(3) N-(5-Phospho-D-ribosyl)anthranilate <=> 1-(2-Carboxyphenylamino)-1-deoxy-D-ribulose 5-phosphate (R03509, EC 5.3.1.24). Catalysed by phosphoribosylanthranilate isomerase: trpF (MXAN_6064).
(4) 1-(2-Carboxyphenylamino)-1-deoxy-D-ribulose 5-phosphate => Indoleglycerol phosphate. 1-(2-Carboxyphenylamino)-1-deoxy-D-ribulose 5-phosphate <=> Indoleglycerol phosphate + CO2 + H2O (R03508, EC 4.1.1.48). Catalysed by indole-3-glycerol phosphate synthase: trpC (MXAN_6063).
(5) Indoleglycerol phosphate => L-Tryptophan. L-Serine + Indoleglycerol phosphate <=> L-Tryptophan + D-Glyceraldehyde 3-phosphate + H2O (R02722, EC 4.2.1.20). Catalysed by tryptophan synthase alpha chain: trpA (MXAN_6066); tryptophan synthase beta chain: trpB (MXAN_6065).

Reaction sequence 5
(1) Glycerone phosphate <=> D-Glyceraldehyde 3-phosphate. D-Glyceraldehyde 3-phosphate <=> Glycerone phosphate (R01015, EC 5.3.1.1). Catalysed by triosephosphate isomerase (TIM): tpiA (MXAN_2817).
(2) D-Glyceraldehyde 3-phosphate <=> 3-Phospho-D-glyceroyl phosphate. D-Glyceraldehyde 3-phosphate + Orthophosphate + NAD+ <=> 3-Phospho-D-glyceroyl phosphate + NADH + H+ (R01061, EC 1.2.1.12). Catalysed by glyceraldehyde 3-phosphate dehydrogenase (phosphorylating): gapA (MXAN_2815).
(3) 3-Phospho-D-glyceroyl phosphate <=> 3-Phospho-D-glycerate. ATP + 3-Phospho-D-glycerate <=> ADP + 3-Phospho-D-glyceroyl phosphate (R01512, EC 2.7.2.3). Catalysed by phosphoglycerate kinase: pgk (MXAN_2816).
(4) 3-Phospho-D-glycerate <=> 2-Phospho-D-glycerate. 2-Phospho-D-glycerate <=> 3-Phospho-D-glycerate (R01518, EC 5.4.2.11, 5.4.2.12). Catalysed by 2,3-bisphosphoglycerate-dependent phosphoglycerate mutase: MXAN_5529; 2,3-bisphosphoglycerate-independent phosphoglycerate mutase: gpmI (MXAN_1236); 2,3-bisphosphoglycerate-dependent phosphoglycerate mutase: cobC (MXAN_2572).
(5) 2-Phospho-D-glycerate <=> Phosphoenolpyruvate. 2-Phospho-D-glycerate <=> Phosphoenolpyruvate + H2O (R00658, EC 4.2.1.11). Catalysed by enolase 1/2/3: eno (MXAN_4451).
(6) Phosphoenolpyruvate => Pyruvate. ATP + Pyruvate <=> ADP + Phosphoenolpyruvate (R00200, EC 2.7.1.40). Catalysed by pyruvate kinase: pyk (MXAN_3514), pyk (MXAN_6299).

Reaction sequence 6
(1) D-Fructose 6-phosphate + D-Glyceraldehyde 3-phosphate <=> D-Erythrose 4-phosphate + D-Xylulose 5-phosphate (R01067, EC 2.2.1.1). Catalysed by transketolase: tkt (MXAN_7358).
(2) D-Erythrose 4-phosphate + D-Fructose 6-phosphate <=> Sedoheptulose 7-phosphate + D-Glyceraldehyde 3-phosphate. Sedoheptulose 7-phosphate + D-Glyceraldehyde 3-phosphate <=> D-Erythrose 4-phosphate + D-Fructose 6-phosphate (R08575, EC 2.2.1.2). Catalysed by transaldolase: MXAN_5922.
(3) Sedoheptulose 7-phosphate + D-Glyceraldehyde 3-phosphate <=> D-Ribose 5-phosphate + D-Xylulose 5-phosphate (R01641, EC 2.2.1.1). Catalysed by transketolase: tkt.
(4) D-Xylulose 5-phosphate <=> D-Ribulose 5-phosphate. D-Ribulose 5-phosphate <=> D-Xylulose 5-phosphate (R01529, EC 5.1.3.1). Catalysed by ribulose-phosphate 3-epimerase: rpe (MXAN_6297).
(5) D-Ribulose 5-phosphate <=> D-Ribose 5-phosphate. D-Ribose 5-phosphate <=> D-Ribulose 5-phosphate (R01056, EC 5.3.1.6). Catalysed by ribose 5-phosphate isomerase A: rpiA (MXAN_5489); ribose 5-phosphate isomerase B: rpiB (MXAN_4767).

Reaction sequence 7
(1) Oxaloacetate + Acetyl-CoA => Citrate. Citrate + CoA <=> Acetyl-CoA + H2O + Oxaloacetate (R00351, EC 2.3.3.1). Catalysed by citrate synthase: citZ (MXAN_0407), gltA (MXAN_3519).
(2) Citrate => Isocitrate. Citrate <=> cis-Aconitate + H2O (R01325, EC 4.2.1.3). Catalysed by aconitate hydratase: acnA (MXAN_1363). Then: Isocitrate <=> cis-Aconitate + H2O (R01900, EC 4.2.1.3). Catalysed by aconitate hydratase: acnA. Alternatively: Citrate <=> Isocitrate (R01324, EC 4.2.1.3). Catalysed by aconitate hydratase: acnA.
(3) Isocitrate => 2-Oxoglutarate. Isocitrate + NADP+ <=> Oxalosuccinate + NADPH + H+ (R01899, EC 1.1.1.42). Catalysed by isocitrate dehydrogenase: icd (MXAN_3537). Then: Oxalosuccinate <=> 2-Oxoglutarate + CO2 (R00268, EC 1.1.1.42). Catalysed by isocitrate dehydrogenase: icd. Alternatively: Isocitrate + NADP+ <=> 2-Oxoglutarate + CO2 + NADPH + H+ (R00267, EC 1.1.1.42). Catalysed by isocitrate dehydrogenase: icd. Alternatively: Isocitrate + NAD+ <=> 2-Oxoglutarate + CO2 + NADH + H+ (R00709, EC 1.1.1.41). Catalysed by isocitrate dehydrogenase (NAD+): MXAN_6337.

Reaction sequence 8
(1) 3-Phospho-D-glycerate <=> 3-Phosphonooxypyruvate. 3-Phospho-D-glycerate + NAD+ <=> 3-Phosphonooxypyruvate + NADH + H+ (R01513, EC 1.1.1.95). Catalysed by D-3-phosphoglycerate dehydrogenase / 2-oxoglutarate reductase: serA (MXAN_6356).
(2) 3-Phosphonooxypyruvate <=> O-Phospho-L-serine. O-Phospho-L-serine + 2-Oxoglutarate <=> 3-Phosphonooxypyruvate + L-Glutamate (R04173, EC 2.6.1.52). Catalysed by phosphoserine aminotransferase: serC (MXAN_4948).
(3) O-Phospho-L-serine => L-Serine. O-Phospho-L-serine + H2O <=> L-Serine + Orthophosphate (R00582, EC 3.1.3.3). Catalysed by phosphoserine phosphatase: serB (MXAN_1089).

Reaction sequence 9
(1) L-Serine => O-Acetyl-L-serine. L-Serine + Acetyl-CoA <=> O-Acetyl-L-serine + CoA (R00586, EC 2.3.1.30). Catalysed by serine O-acetyltransferase: MXAN_1572, MXAN_3261, MXAN_7449.
(2) O-Acetyl-L-serine + Hydrogen sulfide => L-Cysteine. O-Acetyl-L-serine + Hydrogen sulfide <=> L-Cysteine + Acetate (R00897, EC 2.5.1.47). Catalysed by cysteine synthase: MXAN_0992, cysK (MXAN_1571), MXAN_4171.

Reaction sequence 10
(1) L-Serine + L-Homocysteine => L-Cystathionine. L-Serine + L-Homocysteine <=> L-Cystathionine + H2O (R01290, EC 4.2.1.22). Catalysed by cystathionine beta-synthase: MXAN_2041.
(2) L-Cystathionine => L-Cysteine. L-Cystathionine + H2O <=> L-Cysteine + Ammonia + 2-Oxobutanoate (R01001, EC 4.4.1.1). Catalysed by cystathionine gamma-lyase: MXAN_2035.

Reaction sequence 11 (genes listed for only part of it)
(1) Phosphoenolpyruvate + D-Erythrose 4-phosphate => 2-Dehydro-3-deoxy-D-arabino-heptonate 7-phosphate. Phosphoenolpyruvate + D-Erythrose 4-phosphate + H2O <=> 2-Dehydro-3-deoxy-D-arabino-heptonate 7-phosphate + Orthophosphate (R01826, EC 2.5.1.54). Catalysed by 3-deoxy-7-phosphoheptulonate synthase: MXAN_3642; 3-deoxy-7-phosphoheptulonate synthase: MXAN_3219, aroF (MXAN_3526), aroF (MXAN_6061).
(2) 2-Dehydro-3-deoxy-D-arabino-heptonate 7-phosphate => 3-Dehydroquinate. 2-Dehydro-3-deoxy-D-arabino-heptonate 7-phosphate <=> 3-Dehydroquinate + Orthophosphate (R03083, EC 4.2.3.4). Catalysed by 3-dehydroquinate synthase: MXAN_3521.
(3) 3-Dehydroquinate => 3-Dehydroshikimate. 3-Dehydroquinate <=> 3-Dehydroshikimate + H2O (R03084, EC 4.2.1.10). Catalysed by 3-dehydroquinate dehydratase II: MXAN_1400.
(4) 3-Dehydroshikimate => Shikimate. Reaction R02413. No gene is listed for this step.
(5) Shikimate => Shikimate 3-phosphate. ATP + Shikimate <=> ADP + Shikimate 3-phosphate (R02412, EC 2.7.1.71). Catalysed by shikimate kinase: MXAN_3524.
(6) Shikimate 3-phosphate => 5-O-(1-Carboxyvinyl)-3-phosphoshikimate. Phosphoenolpyruvate + Shikimate 3-phosphate <=> Orthophosphate + 5-O-(1-Carboxyvinyl)-3-phosphoshikimate (R03460, EC 2.5.1.19). Catalysed by 3-phosphoshikimate 1-carboxyvinyltransferase: MXAN_3520.
(7) 5-O-(1-Carboxyvinyl)-3-phosphoshikimate => Chorismate. 5-O-(1-Carboxyvinyl)-3-phosphoshikimate <=> Chorismate + Orthophosphate (R01714, EC 4.2.3.5). Catalysed by chorismate synthase: aroC (MXAN_3522).

Reaction sequence 12 (genes listed for only part of it)
(1) L-Glutamate => N-Acetyl-L-glutamate. Reaction R00259. No gene is listed for this step.
(2) N-Acetyl-L-glutamate => N-Acetyl-L-glutamate 5-phosphate. ATP + N-Acetyl-L-glutamate <=> ADP + N-Acetyl-L-glutamate 5-phosphate (R02649, EC 2.7.2.8). Catalysed by acetylglutamate kinase: argB (MXAN_5105).
(3) N-Acetyl-L-glutamate 5-phosphate => N-Acetyl-L-glutamate 5-semialdehyde. Reaction R03443. No gene is listed for this step.
(4) N-Acetyl-L-glutamate 5-semialdehyde => N-Acetylornithine. N-Acetylornithine + 2-Oxoglutarate <=> N-Acetyl-L-glutamate 5-semialdehyde + L-Glutamate (R02283, EC 2.6.1.11). Catalysed by acetylornithine/N-succinyldiaminopimelate aminotransferase: argD.
(5) N-Acetylornithine + Carbamoyl phosphate => N-Acetyl-L-citrulline. Carbamoyl phosphate + N-Acetylornithine <=> Orthophosphate + N-Acetyl-L-citrulline (R07245, EC 2.1.3.9). Catalysed by N-acetylornithine carbamoyltransferase: argF (MXAN_5104).
(6) N-Acetyl-L-citrulline => L-Citrulline. N-Acetyl-L-citrulline + H2O <=> Acetate + L-Citrulline (R09107, EC 3.5.1.16). Catalysed by acetylornithine deacetylase: argE (MXAN_1012), MXAN_5106.
(7) L-Citrulline + L-Aspartate => N-(L-Arginino)succinate. ATP + L-Citrulline + L-Aspartate <=> AMP + Diphosphate + N-(L-Arginino)succinate (R01954, EC 6.3.4.5). Catalysed by argininosuccinate synthase: argG (MXAN_5108).
(8) N-(L-Arginino)succinate => L-Arginine + Fumarate. N-(L-Arginino)succinate <=> Fumarate + L-Arginine (R01086, EC 4.3.2.1). Catalysed by argininosuccinate lyase: argH (MXAN_5107).

Further reactions
* Pyruvate => (S)-2-Acetolactate. (S)-2-Acetolactate + CO2 <=> 2 Pyruvate (R00226, EC 2.2.1.6). Catalysed by acetolactate synthase I/II/III large subunit: alsS (MXAN_2843).
* 3-Methyl-2-oxobutanoic acid <=> L-Valine. L-Valine + 2-Oxoglutarate <=> 3-Methyl-2-oxobutanoic acid + L-Glutamate (R01214, EC 2.6.1.42). Catalysed by branched-chain amino acid aminotransferase: ilvE (MXAN_2987).
* 2-Oxobutanoate => (S)-2-Aceto-2-hydroxybutanoate. Pyruvate + 2-Oxobutanoate <=> (S)-2-Aceto-2-hydroxybutanoate + CO2 (R08648, EC 2.2.1.6). Catalysed by acetolactate synthase I/II/III large subunit: alsS.
* (S)-3-Methyl-2-oxopentanoic acid <=> L-Isoleucine. L-Isoleucine + 2-Oxoglutarate <=> (S)-3-Methyl-2-oxopentanoic acid + L-Glutamate (R02199, EC 2.6.1.42). Catalysed by branched-chain amino acid aminotransferase: ilvE.
* L-Threonine => 2-Oxobutanoate. L-Threonine <=> 2-Oxobutanoate + Ammonia (R00996, EC 4.3.1.19). Catalysed by threonine dehydratase: ilvA (MXAN_5874); L-serine/L-threonine ammonia-lyase: MXAN_6166.
* L-Methionine => S-Adenosyl-L-methionine. Orthophosphate + Diphosphate + S-Adenosyl-L-methionine <=> ATP + L-Methionine + H2O (R00177, EC 2.5.1.6). Catalysed by S-adenosylmethionine synthetase: metK (MXAN_6517).
* N-Acetylornithine => L-Ornithine. N-Acetylornithine + H2O <=> Acetate + L-Ornithine (R00669, EC 3.5.1.16). Catalysed by acetylornithine deacetylase: argE, MXAN_5106.
* LysW-gamma-L-alpha-aminoadipyl 6-phosphate => LysW-gamma-L-alpha-aminoadipate 6-semialdehyde. LysW-gamma-L-alpha-aminoadipyl 6-phosphate + NADPH + H+ <=> LysW-gamma-L-alpha-aminoadipate 6-semialdehyde + NADP+ + Orthophosphate (R09777, EC 1.2.1.103). Catalysed by [amino group carrier protein]-6-phospho-L-2-aminoadipate/5-phospho-L-glutamate reductase: argC (MXAN_5110).
* O-Phospho-L-homoserine => L-Threonine. O-Phospho-L-homoserine + H2O <=> L-Threonine + Orthophosphate (R01466, EC 4.2.3.1). Catalysed by threonine synthase: thrC (MXAN_3409).
* LysW-L-glutamyl 5-phosphate => LysW-L-glutamate 5-semialdehyde. LysW-L-glutamyl 5-phosphate + NADPH + H+ <=> LysW-L-glutamate 5-semialdehyde + NADP+ + Orthophosphate (R10931, EC 1.2.1.106). Catalysed by [amino group carrier protein]-6-phospho-L-2-aminoadipate/5-phospho-L-glutamate reductase: argC.
* D-Fructose 6-phosphate <=> D-Fructose 1,6-bisphosphate. ATP + D-Fructose 6-phosphate <=> ADP + D-Fructose 1,6-bisphosphate (R00756, EC 2.7.1.11). Catalysed by 6-phosphofructokinase 2: pfkB (MXAN_2372); ATP-dependent phosphofructokinase / diphosphate-dependent phosphofructokinase: pfkA (MXAN_4016), pfkA (MXAN_6373).
* D-Fructose 1,6-bisphosphate <=> D-Glyceraldehyde 3-phosphate. D-Fructose 1,6-bisphosphate <=> Glycerone phosphate + D-Glyceraldehyde 3-phosphate (R01068, EC 4.1.2.13). Catalysed by fructose-bisphosphate aldolase, class I: MXAN_3743.
* L-Glutamate => L-Glutamyl 5-phosphate. ATP + L-Glutamate <=> ADP + L-Glutamyl 5-phosphate (R00239, EC 2.7.2.11). Catalysed by glutamate 5-kinase: proB (MXAN_1357).
* (R)-2-Methylmalate => 2-Methylmaleate. (R)-2-Methylmalate <=> 2-Methylmaleate + H2O (R03896, EC 4.2.1.35). Catalysed by 3-isopropylmalate/(R)-2-methylmalate dehydratase large subunit: MXAN_1282.
* 2-Methylmaleate => D-erythro-3-Methylmalate. 2-Methylmaleate + H2O <=> D-erythro-3-Methylmalate (R03898, EC 4.2.1.35). Catalysed by 3-isopropylmalate/(R)-2-methylmalate dehydratase large subunit: MXAN_1282.
* Chorismate <=> Prephenate (R01715, EC 5.4.99.5). Catalysed by chorismate mutase / prephenate dehydratase: pheA (MXAN_3221).
* Prephenate => Phenylpyruvate. Prephenate <=> Phenylpyruvate + H2O + CO2 (R01373, EC 4.2.1.51). Catalysed by prephenate dehydratase: MXAN_3220; chorismate mutase / prephenate dehydratase: pheA.
* Phenylpyruvate => L-Phenylalanine. L-Phenylalanine + 2-Oxoglutarate <=> Phenylpyruvate + L-Glutamate (R00694, EC 2.6.1.1, 2.6.1.9). Catalysed by aspartate aminotransferase: MXAN_0531, MXAN_3386; histidinol-phosphate aminotransferase: hisC.
* 3-(4-Hydroxyphenyl)pyruvate => L-Tyrosine. L-Tyrosine + 2-Oxoglutarate <=> 3-(4-Hydroxyphenyl)pyruvate + L-Glutamate (R00734, EC 2.6.1.1, 2.6.1.9). Catalysed by aspartate aminotransferase: MXAN_0531, MXAN_3386; histidinol-phosphate aminotransferase: hisC.
* L-Arogenate => L-Phenylalanine. L-Arogenate <=> L-Phenylalanine + H2O + CO2 (R00691, EC 4.2.1.51). Catalysed by prephenate dehydratase: MXAN_3220; chorismate mutase / prephenate dehydratase: pheA.
* D-Ribose 5-phosphate => 5-Phospho-alpha-D-ribose 1-diphosphate. ATP + D-Ribose 5-phosphate <=> AMP + 5-Phospho-alpha-D-ribose 1-diphosphate (R01049, EC 2.7.6.1). Catalysed by ribose-phosphate pyrophosphokinase: prs (MXAN_5075), MXAN_7156.
* Pyruvate => Oxaloacetate. ATP + Pyruvate + HCO3- <=> ADP + Orthophosphate + Oxaloacetate (R00344, EC 6.4.1.1). Catalysed by pyruvate carboxylase: pyc (MXAN_3881).
* alpha-Isopropylmalate => (2R,3S)-3-Isopropylmalate. (2R,3S)-3-Isopropylmalate <=> alpha-Isopropylmalate (R10170, EC 4.2.1.33). Catalysed by 3-isopropylmalate/(R)-2-methylmalate dehydratase large subunit: MXAN_1282.
* L-Aspartate <=> Oxaloacetate. L-Aspartate + 2-Oxoglutarate <=> Oxaloacetate + L-Glutamate (R00355, EC 2.6.1.1). Catalysed by aspartate aminotransferase: MXAN_0531, MXAN_3386.
* L-Aspartate => L-Asparagine. ATP + L-Aspartate + L-Glutamine + H2O <=> AMP + Diphosphate + L-Asparagine + L-Glutamate (R00578, EC 6.3.5.4). Catalysed by asparagine synthase (glutamine-hydrolysing): MXAN_0301.
* L-Glutamate => L-Glutamine. ATP + L-Glutamate + Ammonia <=> ADP + Orthophosphate + L-Glutamine (R00253, EC 6.3.1.2). Catalysed by glutamine synthetase: glnA (MXAN_0912), MXAN_5630.
* L-Glutamine => L-Glutamate. 2 L-Glutamate + NADP+ <=> L-Glutamine + 2-Oxoglutarate + NADPH + H+ (R00114, EC 1.4.1.13). Catalysed by glutamate synthase (NADPH) large chain: MXAN_3917; glutamate synthase (NADPH) small chain: MXAN_3918.
* L-Threonine <=> Glycine. L-Threonine <=> Glycine + Acetaldehyde (R00751, EC 4.1.2.48). Catalysed by threonine aldolase: MXAN_1432.
* Glycine <=> L-Serine. 5,10-Methylenetetrahydrofolate + Glycine + H2O <=> Tetrahydrofolate + L-Serine (R00945, EC 2.1.2.1). Catalysed by glycine hydroxymethyltransferase: MXAN_4593, glyA (MXAN_4766).
* L-Serine => Pyruvate. L-Serine <=> Pyruvate + Ammonia (R00220, EC 4.3.1.17, 4.3.1.19). Catalysed by L-serine dehydratase: sdaA (MXAN_6186); threonine dehydratase: ilvA; L-serine/L-threonine ammonia-lyase: MXAN_6166.
* 2-Oxoglutarate <=> L-Glutamate. L-Alanine + 2-Oxoglutarate <=> Pyruvate + L-Glutamate (R00258, EC 2.6.1.2). Catalysed by alanine-synthesizing transaminase: MXAN_1261.
* O-Phospho-L-serine => L-Cysteine. O-Phospho-L-serine + Hydrogen sulfide <=> L-Cysteine + Orthophosphate (R07274, EC 2.5.1.47). Catalysed by cysteine synthase: MXAN_0992, cysK, MXAN_4171.
* L-Phenylalanine => L-Tyrosine. Tetrahydrobiopterin + L-Phenylalanine + Oxygen <=> Dihydrobiopterin + L-Tyrosine + H2O (R01795, EC 1.14.16.1). Catalysed by phenylalanine-4-hydroxylase: MXAN_5127.
* O-Acetyl-L-serine => S-Sulfo-L-cysteine. O-Acetyl-L-serine + Thiosulfate <=> S-Sulfo-L-cysteine + Acetate (R03132, EC 2.5.1.144). Catalysed by S-sulfo-L-cysteine synthase (O-acetyl-L-serine-dependent): MXAN_2780.
* L-Histidinol => L-Histidine. L-Histidinol + 2 NAD+ + H2O <=> L-Histidine + 2 NADH + 2 H+ (R01158, EC 1.1.1.23). Catalysed by histidinol dehydrogenase: hisD.
* L-Leucine <=> 4-Methyl-2-oxopentanoate. L-Leucine + 2-Oxoglutarate <=> 4-Methyl-2-oxopentanoate + L-Glutamate (R01090, EC 2.6.1.42). Catalysed by branched-chain amino acid aminotransferase: ilvE.

This pathway is Biosynthesis of amino acids - Myxococcus xanthus.
KEGG pathway mxa01230
Class: Pathway map

This map presents a modular architecture of the biosynthesis pathways of twenty amino acids, which may be viewed as consisting of the core part and its extensions. The core part is the KEGG module for conversion of three-carbon compounds from glyceraldehyde-3P to pyruvate, together with the pathways around serine and glycine. This KEGG module is the most conserved one in the KEGG MODULE database and is found in almost all the completely sequenced genomes. The extensions are the pathways containing the reaction modules RM001, RM033, RM032, and RM002 for biosynthesis of branched-chain amino acids (left) and basic amino acids (bottom), and the pathways for biosynthesis of histidine and aromatic amino acids (top right). It is interesting to note that the so-called essential amino acids that cannot be synthesized in human and other organisms generally appear in these extensions. Furthermore, the bottom extension of basic amino acids appears to be most divergent containing multiple pathways for lysine biosynthesis and multiple gene sets for arginine biosynthesis.

Modules complete in this genome
* Serine biosynthesis, glycerate-3P => serine (M00020)
* Cysteine biosynthesis, serine => cysteine (M00021)
* Tryptophan biosynthesis, chorismate => tryptophan (M00023)
* Histidine biosynthesis, PRPP => histidine (M00026)
* Cysteine biosynthesis, homocysteine + serine => cysteine (M00338)
* Citrate cycle, first carbon oxidation, oxaloacetate => 2-oxoglutarate (M00010)
* Glycolysis, core module involving three-carbon compounds (M00002)
* PRPP biosynthesis, ribose-5P => PRPP (M00005)
* Pentose phosphate pathway, non-oxidative phase, fructose-6P => ribose-5P (M00007)
* Lysine biosynthesis, succinyl-DAP pathway, aspartate => lysine (M00016)
* Methionine biosynthesis, aspartate => homoserine => methionine (M00017)
* Threonine biosynthesis, aspartate => homoserine => threonine (M00018)
